ecoli_k12-draft (kshitijtandon/fisabio-gapseq-workshop): starch biosynthesis
Organism: an organism or community that the file does not name
15 reactions and 7 genes.

reaction | equation | compartment | EC | gene rule | PMID
rxn00695_c0: ATP:alpha-D-glucose-1-phosphate adenylyltransferase | ATP + Glucose-1-phosphate ⇌ PPi + ADPglucose | cytosol | 2.7.7.27 | NP_417888.1 | -
rxn08615_c0: glycogen synthase (ADPGlc) | ADPglucose + glycogen(n-1) → ADP + Glycogen | cytosol | 2.4.1.21 | NP_417887.1 | -
rxn09399_c0: 1,4-alpha-glucan branching enzyme | Amylose ⇌ Glycogen | cytosol | 2.4.1.18 | NP_417890.1 | -
rxn00704_c0: alpha-D-Glucose 1-phosphate 1,6-phosphomutase | Glucose-1-phosphate ⇌ D-glucose-6-phosphate | cytosol | 5.4.2.2, 2.7.5.1 | NP_416552.1 | -
rxn00558_c0: D-glucose-6-phosphate aldose-ketose-isomerase | D-glucose-6-phosphate ⇌ D-fructose-6-phosphate | cytosol | 5.3.1.9 | NP_418449.1 | -
rxn02380_c0: beta-D-Glucose 6-phosphate ketol-isomerase | beta-D-Glucose 6-phosphate ⇌ D-fructose-6-phosphate | cytosol | 5.3.1.9 | NP_418449.1 | -
rxn01977_c0: alpha-D-Glucose 6-phosphate ketol-isomerase | D-glucose-6-phosphate ⇌ beta-D-Glucose 6-phosphate | cytosol | 5.3.1.9 | NP_418449.1 | -
rxn12204_c0: alpha-D-glucose 1,6-phosphomutase | Glucose-1-phosphate ⇌ beta-D-Glucose 6-phosphate | cytosol | 5.4.2.2, 2.7.5.1 | NP_416552.1 | -
rxn00778_c0: D-Ribose 1,5-phosphomutase | Ribose 1-phosphate ⇌ ribose-5-phosphate | cytosol | 5.4.2.7, 2.7.5.6 | NP_416552.1 or NP_418800.1 | -
rxn02379_c0: alpha-D-Hexose 1-phosphate 1,6-phosphomutase | alpha-D-Hexose 1-phosphate ⇌ alpha-D-Hexose 6-phosphate | cytosol | 5.4.2.2, 2.7.5.1 | NP_416552.1 | -
rxn08605_c0: 1,4-alpha-glucan branching enzyme (glycogen -> bglycogen) | branching glycogen → Glycogen | cytosol | 2.4.1.18 | NP_417890.1 | -
rxn15115_c0: D-Ribose 1,5-phosphomutase | Ribose 1-phosphate ⇌ alpha-D-Ribose 5-phosphate | cytosol | 5.4.2.7, 2.7.5.6 | NP_416552.1 or NP_418800.1 | -
rxn15364_c0: alpha-D-Glucose 6-phosphate ketol-isomerase | 6-O-phosphonato-alpha-D-glucopyranose ⇌ 6-O-phosphonato-beta-D-fructofuranose | cytosol | 5.3.1.9 | NP_418449.1 | -
rxn90051_c0 | H2O + 4 ATP + 4 Glucose-1-phosphate → 4 PPi + 4 ADP + glycogen(n-1) | cytosol | 2.4.1.21 | NP_417887.1 | -
rxn90123_c0: debranching enzyme, glycogen α-1,6-glucanohydrolase | H2O + Glycogen → Maltose + Amylotriose | extracellular space | 3.2.1.68 | NP_417889.1 | -